One subsystem of 2026.10 (emmamglass/ProbioticsAndWomensHealth), a genome-scale metabolic model of Thermoactinomyces vulgaris: 8 reactions and 15 genes.
The model file names no subsystems; reactions are grouped by the subsystem or pathway that their identifiers have in BiGG, VMH, KEGG or MetaCyc, so a group may be only a fragment of its pathway.
The model names genes by KEGG entries, such as sgs:AVL59_14810. These are probably homologs, not this organism's own genes.

1. 4-Carboxymuconolactone carboxy-lyase, EC 4.1.1.44
   4-Carboxymuconolactone + H+ -> CO2 + 3-oxoadipate-enol-lactone  (cytosol)
   Genes: sgs:AVL59_14810

2. 4-Carboxymethylbut-3-en-4-olide enol-lactonohydrolase, EC 3.1.1.24
   3-oxoadipate-enol-lactone + H2O <-> 3-Oxoadipate + H+  (cytosol)
   Genes: sgs:AVL59_14810 or pdr:H681_16870 or pso:PSYCG_04255

3. 3-hydroxypimeloyl-CoA:NAD+ oxidoreductase, EC 1.1.1.259
   3-Hydroxypimelyl-CoA + NAD <-> 3-Ketopimelyl-CoA + NADH + H+  (cytosol)
   Genes: cbw:RR42_s3042 or tvu:AB849_006440

4. dicarboxylate 3oxoacyl-coa thiolase (c7:0), EC 2.3.1.-
   CoA + 3-Ketopimelyl-CoA <-> Glutaryl-CoA + Acetyl-CoA  (cytosol)
   Genes: tvu:AB849_000050 or tvu:AB849_011555 or tvu:AB849_006445

5. (S)-3-Hydroxybutanoyl-CoA:NADP+ oxidoreductase, EC 1.1.1.157
   NADPH + H+ + Acetoacetyl-CoA <-> NADP + (S)-3-Hydroxybutyryl-CoA  (cytosol)
   Genes: tvu:AB849_011610 or tvu:AB849_005180 or tvu:AB849_008005 or tvu:AB849_008010

6. 2-Hydroxy-4-oxobutane-1,2,4-tricarboxylate 2,3-hydro-lyase, EC 4.2.1.83
   4-Carboxy-4-hydroxy-2-oxoadipate <-> 4-Oxalomesaconate + H2O  (cytosol)
   Genes: pse:NH8B_3548 or paej:H70737_19345

7. 4-Hydroxy-4-Methyl-2-Oxoglutarate Pyruvate-Lyase (Pyruvate-Forming), EC 4.1.3.17
   Parapyruvate <-> 2 Pyruvate  (cytosol)
   Genes: amim:MIM_c00350

8. 4-Carboxy-4-Hydroxy-2-Oxoadipate Oxaloacetate-Lyase (Pyruvate-Forming), EC 4.1.3.17
   4-Carboxy-4-hydroxy-2-oxoadipate <-> Pyruvate + Oxaloacetate  (cytosol)
   Genes: amim:MIM_c00350

Genes: sgs:AVL59_14810, pdr:H681_16870, pso:PSYCG_04255, cbw:RR42_s3042, tvu:AB849_006440, tvu:AB849_011610, tvu:AB849_005180, tvu:AB849_008005, tvu:AB849_008010, tvu:AB849_000050, tvu:AB849_011555, tvu:AB849_006445, pse:NH8B_3548, paej:H70737_19345, amim:MIM_c00350

Subsystem: Benzoate degradation